Penicillin and cephalosporin biosynthesis in Nostoc sp. (strain PCC 7120 / UTEX 2576)
Subsystem of Path2Models BMID000000140330, a genome-scale metabolic model of Nostoc sp. (strain PCC 7120 / UTEX 2576). It holds 2 reactions and 4 genes.
The model assigns no subsystems; reactions are grouped by the KEGG pathway of their KEGG reaction, so a group may be only a fragment of its pathway. Arrows are two-way because the pipeline did not curate directions.

1. Penicillin amidohydrolase (MNXR56509_i), EC 3.5.1.11
   H2O + penicillin ⇌ 6-aminopenicillanic acid zwitterion + fatty acid anion  (intracellular)
   Genes: all3924

2. Penicillin hydrolase (MNXR60099_i), EC 3.5.2.6
   H2O + penicillin ⇌ penicilloic acid  (intracellular)
   Genes: all2480 or all4822 or alr4543